A KEGG organism pathway
Organism: Emergencia timonensis (Prokaryotes > Bacteria > Clostridia > Emergencia)
The steps and any description are KEGG's general ones. This genome's genes are matched to them by orthology.

Reaction sequence 1:
(1) Pyruvate => (S)-2-Acetolactate. (S)-2-Acetolactate + CO2 <=> 2 Pyruvate (R00226, EC 2.2.1.6). Catalysed by acetolactate synthase I/II/III large subunit: ilvB (CE91St48_22340); acetolactate synthase I/III small subunit: CE91St48_22330.
(2) (S)-2-Acetolactate <=> 3-Hydroxy-3-methyl-2-oxobutanoic acid (R05071, EC 1.1.1.86). Catalysed by ketol-acid reductoisomerase: ilvC (CE91St48_22320).
(3) 3-Hydroxy-3-methyl-2-oxobutanoic acid => (R)-2,3-Dihydroxy-3-methylbutanoate. (R)-2,3-Dihydroxy-3-methylbutanoate + NADP+ <=> 3-Hydroxy-3-methyl-2-oxobutanoic acid + NADPH + H+ (R04440, EC 1.1.1.86). Catalysed by ketol-acid reductoisomerase: ilvC.
  Alternative to steps 2-3: (S)-2-Acetolactate => (R)-2,3-Dihydroxy-3-methylbutanoate. (R)-2,3-Dihydroxy-3-methylbutanoate + NADP+ <=> (S)-2-Acetolactate + NADPH + H+ (R04439, EC 1.1.1.86). Catalysed by ketol-acid reductoisomerase: ilvC.
(4) (R)-2,3-Dihydroxy-3-methylbutanoate => 3-Methyl-2-oxobutanoic acid. (R)-2,3-Dihydroxy-3-methylbutanoate <=> 3-Methyl-2-oxobutanoic acid + H2O (R04441, EC 4.2.1.9). Catalysed by dihydroxy-acid dehydratase: CE91St48_00700, CE91St48_00870, ilvD (CE91St48_22310), CE91St48_22490.
(5) 3-Methyl-2-oxobutanoic acid <=> L-Valine. L-Valine + 2-Oxoglutarate <=> 3-Methyl-2-oxobutanoic acid + L-Glutamate (R01214, EC 2.6.1.42). Catalysed by branched-chain amino acid aminotransferase: ilvK (CE91St48_21830).
(6) New starting compound: 2-Oxobutanoate => (S)-2-Aceto-2-hydroxybutanoate. Pyruvate + 2-Oxobutanoate <=> (S)-2-Aceto-2-hydroxybutanoate + CO2 (R08648, EC 2.2.1.6). Catalysed by acetolactate synthase I/II/III large subunit: ilvB; acetolactate synthase I/III small subunit: CE91St48_22330.
(7) (S)-2-Aceto-2-hydroxybutanoate <=> (R)-3-Hydroxy-3-methyl-2-oxopentanoate (R05069, EC 1.1.1.86). Catalysed by ketol-acid reductoisomerase: ilvC.
(8) (R)-3-Hydroxy-3-methyl-2-oxopentanoate => (R)-2,3-Dihydroxy-3-methylpentanoate. (R)-2,3-Dihydroxy-3-methylpentanoate + NADP+ <=> (R)-3-Hydroxy-3-methyl-2-oxopentanoate + NADPH + H+ (R05068, EC 1.1.1.86). Catalysed by ketol-acid reductoisomerase: ilvC.
(9) (R)-2,3-Dihydroxy-3-methylpentanoate => (S)-3-Methyl-2-oxopentanoic acid. (R)-2,3-Dihydroxy-3-methylpentanoate <=> (S)-3-Methyl-2-oxopentanoic acid + H2O (R05070, EC 4.2.1.9). Catalysed by dihydroxy-acid dehydratase: CE91St48_00700, CE91St48_00870, ilvD, CE91St48_22490.
(10) (S)-3-Methyl-2-oxopentanoic acid <=> L-Isoleucine. L-Isoleucine + 2-Oxoglutarate <=> (S)-3-Methyl-2-oxopentanoic acid + L-Glutamate (R02199, EC 2.6.1.42). Catalysed by branched-chain amino acid aminotransferase: ilvK.

Reaction sequence 2:
(1) Oxaloacetate + Acetyl-CoA => Citrate. Citrate + CoA <=> Acetyl-CoA + H2O + Oxaloacetate (R00351, EC 2.3.3.3). Catalysed by citrate (Re)-synthase: CE91St48_30720.
(2) Citrate => Isocitrate. Citrate <=> cis-Aconitate + H2O (R01325, EC 4.2.1.3). Catalysed by aconitate hydratase: CE91St48_30700. Then: Isocitrate <=> cis-Aconitate + H2O (R01900, EC 4.2.1.3). Catalysed by aconitate hydratase: CE91St48_30700. Alternatively: Citrate <=> Isocitrate (R01324, EC 4.2.1.3). Catalysed by aconitate hydratase: CE91St48_30700.
(3) Isocitrate => 2-Oxoglutarate. Isocitrate + NAD+ <=> 2-Oxoglutarate + CO2 + NADH + H+ (R00709, EC 1.1.1.41). Catalysed by isocitrate dehydrogenase (NAD+): CE91St48_30690.

Reaction sequence 3 (genes listed for only part of it):
(1) Pyruvate + Thiamin diphosphate => 2-(alpha-Hydroxyethyl)thiamine diphosphate. Pyruvate + Thiamin diphosphate <=> 2-(alpha-Hydroxyethyl)thiamine diphosphate + CO2 (R00014, EC 2.2.1.6). Catalysed by acetolactate synthase I/II/III large subunit: ilvB; acetolactate synthase I/III small subunit: CE91St48_22330.
(2) 2-(alpha-Hydroxyethyl)thiamine diphosphate + Enzyme N6-(lipoyl)lysine => [Dihydrolipoyllysine-residue acetyltransferase] S-acetyldihydrolipoyllysine + Thiamin diphosphate. Reaction R03270. No gene is listed for this step.
(3) [Dihydrolipoyllysine-residue acetyltransferase] S-acetyldihydrolipoyllysine => Acetyl-CoA + Enzyme N6-(dihydrolipoyl)lysine. Reaction R02569. No gene is listed for this step.
  Alternative to steps 1-3: Pyruvate => Acetyl-CoA. Pyruvate + CoA + NAD+ <=> Acetyl-CoA + CO2 + NADH + H+ (R00209, EC 1.2.1.104). Catalysed by dihydrolipoyl dehydrogenase: CE91St48_27720, acoL (CE91St48_33920). Alternatively: 2 Reduced ferredoxin + Acetyl-CoA + CO2 + 2 H+ <=> 2 Oxidized ferredoxin + Pyruvate + CoA (R01196, EC 1.2.7.1, 1.2.7.11). Catalysed by pyruvate ferredoxin oxidoreductase alpha subunit: CE91St48_31610; pyruvate ferredoxin oxidoreductase beta subunit: CE91St48_31600; pyruvate ferredoxin oxidoreductase delta subunit: CE91St48_31620; pyruvate ferredoxin oxidoreductase gamma subunit: CE91St48_31630; 2-oxoglutarate/2-oxoacid ferredoxin oxidoreductase subunit alpha: CE91St48_01500, CE91St48_01530, CE91St48_06360; 2-oxoglutarate/2-oxoacid ferredoxin oxidoreductase subunit beta: korB (CE91St48_01490), CE91St48_01540, CE91St48_06370; pyruvate-ferredoxin/flavodoxin oxidoreductase: CE91St48_34030, nifJ2_1 (CE91St48_34680), nifJ2_2 (CE91St48_36820). Alternatively: Pyruvate + CoA + Oxidized flavodoxin <=> Acetyl-CoA + CO2 + Reduced flavodoxin (R10866, EC 1.2.8.1). Catalysed by pyruvate-ferredoxin/flavodoxin oxidoreductase: CE91St48_34030, nifJ2_1, nifJ2_2.
(4) Enzyme N6-(dihydrolipoyl)lysine => Enzyme N6-(lipoyl)lysine. Enzyme N6-(dihydrolipoyl)lysine + NAD+ <=> Enzyme N6-(lipoyl)lysine + NADH + H+ (R07618, EC 1.8.1.4). Catalysed by dihydrolipoyl dehydrogenase: CE91St48_27720, acoL.

Reaction sequence 4 (genes listed for only part of it):
(1) 3-Methyl-2-oxobutanoic acid + Acetyl-CoA => alpha-Isopropylmalate. alpha-Isopropylmalate + CoA <=> Acetyl-CoA + 3-Methyl-2-oxobutanoic acid + H2O (R01213, EC 2.3.3.13). Catalysed by 2-isopropylmalate synthase: CE91St48_22360.
(2) alpha-Isopropylmalate => (2R,3S)-3-Isopropylmalate. Reaction R03968 then R04001. No gene is listed for this step.
(3) (2R,3S)-3-Isopropylmalate => 4-Methyl-2-oxopentanoate. (2R,3S)-3-Isopropylmalate + NAD+ <=> (2S)-2-Isopropyl-3-oxosuccinate + NADH + H+ (R04426, EC 1.1.1.85). Catalysed by 3-isopropylmalate dehydrogenase: leuB (CE91St48_22390). Then: 4-Methyl-2-oxopentanoate + CO2 <=> (2S)-2-Isopropyl-3-oxosuccinate (R01652). Non-enzymatic.

Further reactions:
  L-Glutamate => N-Acetyl-L-glutamate. Acetyl-CoA + L-Glutamate <=> CoA + N-Acetyl-L-glutamate (R00259, EC 2.3.1.1). Catalysed by amino-acid N-acetyltransferase: CE91St48_31690.
  N-Acetylornithine => L-Ornithine. N-Acetylornithine + H2O <=> Acetate + L-Ornithine (R00669, EC 3.5.1.16). Catalysed by acetylornithine deacetylase: CE91St48_04060.
  D-erythro-3-Methylmalate => 2-Oxobutanoate. 2-Oxobutanoate + CO2 + NADH + H+ <=> D-erythro-3-Methylmalate + NAD+ (R00994, EC 1.1.1.85). Catalysed by 3-isopropylmalate dehydrogenase: leuB.
  L-Aspartate => 4-Phospho-L-aspartate. ATP + L-Aspartate <=> ADP + 4-Phospho-L-aspartate (R00480, EC 2.7.2.4). Catalysed by aspartate kinase: CE91St48_07560, lysC (CE91St48_28770).
  4-Phospho-L-aspartate => L-Aspartate 4-semialdehyde. L-Aspartate 4-semialdehyde + Orthophosphate + NADP+ <=> 4-Phospho-L-aspartate + NADPH + H+ (R02291, EC 1.2.1.11). Catalysed by aspartate-semialdehyde dehydrogenase: asd (CE91St48_18760).
  Links 2-Oxoglutarate + L-Phenylalanine and L-Glutamate + Phenylpyruvate. L-Phenylalanine + 2-Oxoglutarate <=> Phenylpyruvate + L-Glutamate (R00694, EC 2.6.1.1). Catalysed by aspartate aminotransferase: aspB (CE91St48_19470), aspC (CE91St48_32620), CE91St48_38090; aspartate aminotransferase: CE91St48_16220, CE91St48_31970.
  Links 2-Oxoglutarate + L-Tyrosine and L-Glutamate + 3-(4-Hydroxyphenyl)pyruvate. L-Tyrosine + 2-Oxoglutarate <=> 3-(4-Hydroxyphenyl)pyruvate + L-Glutamate (R00734, EC 2.6.1.1). Catalysed by aspartate aminotransferase: aspB, aspC, CE91St48_38090; aspartate aminotransferase: CE91St48_16220, CE91St48_31970.
  2-Oxoglutarate => Succinyl-CoA. 2 Reduced ferredoxin + Succinyl-CoA + CO2 + 2 H+ <=> 2 Oxidized ferredoxin + 2-Oxoglutarate + CoA (R01197, EC 1.2.7.11, 1.2.7.3). Catalysed by 2-oxoglutarate/2-oxoacid ferredoxin oxidoreductase subunit alpha: CE91St48_01500, CE91St48_01530, CE91St48_06360; 2-oxoglutarate/2-oxoacid ferredoxin oxidoreductase subunit beta: korB, CE91St48_01540, CE91St48_06370; 2-oxoglutarate ferredoxin oxidoreductase subunit delta: CE91St48_01510, CE91St48_01520, CE91St48_06350; 2-oxoglutarate ferredoxin oxidoreductase subunit gamma: CE91St48_01480, CE91St48_01550, CE91St48_06380.
  2-Oxoglutarate => Succinyl-CoA. 2-Oxoglutarate + CoA + NAD+ <=> Succinyl-CoA + CO2 + NADH + H+ (R08549, EC 1.2.1.105). Catalysed by dihydrolipoyl dehydrogenase: CE91St48_27720, acoL.
  2-Oxoadipate => Glutaryl-CoA. 2-Oxoadipate + CoA + NAD+ <=> Glutaryl-CoA + CO2 + NADH + H+ (R01933, EC 1.2.1.-). Catalysed by dihydrolipoyl dehydrogenase: CE91St48_27720, acoL.
  2-Oxoadipate <=> L-2-Aminoadipate. L-2-Aminoadipate + 2-Oxoglutarate <=> 2-Oxoadipate + L-Glutamate (R01939, EC 2.6.1.39). Catalysed by 2-aminoadipate transaminase: CE91St48_08620.
  3-Methyl-2-oxobutanoic acid => 2-Methylpropanoyl-CoA. 3-Methyl-2-oxobutanoic acid + CoA + NAD+ <=> 2-Methylpropanoyl-CoA + CO2 + NADH + H+ (R01210, EC 1.2.1.25). Catalysed by 2-oxoisovalerate dehydrogenase E1 component subunit beta: CE91St48_34070; dihydrolipoyl dehydrogenase: CE91St48_27720, acoL.
  2-Oxobutanoate => Propanoyl-CoA. 2 Oxidized ferredoxin + 2-Oxobutanoate + CoA <=> 2 Reduced ferredoxin + Propanoyl-CoA + CO2 + 2 H+ (R01199, EC 1.2.7.1). Catalysed by pyruvate ferredoxin oxidoreductase alpha subunit: CE91St48_31610; pyruvate ferredoxin oxidoreductase beta subunit: CE91St48_31600; pyruvate ferredoxin oxidoreductase delta subunit: CE91St48_31620; pyruvate ferredoxin oxidoreductase gamma subunit: CE91St48_31630.
  2-Oxobutanoate <=> (S)-2-Aminobutanoate. (S)-2-Aminobutanoate + 2-Oxoglutarate <=> 2-Oxobutanoate + L-Glutamate (R10991, EC 2.6.1.42). Catalysed by branched-chain amino acid aminotransferase: ilvK.
  (S)-3-Methyl-2-oxopentanoic acid => (S)-2-Methylbutanoyl-CoA. (S)-3-Methyl-2-oxopentanoic acid + CoA + NAD+ <=> (S)-2-Methylbutanoyl-CoA + CO2 + NADH + H+ (R03171, EC 1.2.1.25). Catalysed by 2-oxoisovalerate dehydrogenase E1 component subunit beta: CE91St48_34070; dihydrolipoyl dehydrogenase: CE91St48_27720, acoL.
  Oxaloacetate <=> L-Aspartate. L-Aspartate + 2-Oxoglutarate <=> Oxaloacetate + L-Glutamate (R00355, EC 2.6.1.1). Catalysed by aspartate aminotransferase: aspB, aspC, CE91St48_38090; aspartate aminotransferase: CE91St48_16220, CE91St48_31970.
  (2R,3S)-3-Isopropylmalate => 4-Methyl-2-oxopentanoate. (2R,3S)-3-Isopropylmalate + NAD+ <=> 4-Methyl-2-oxopentanoate + CO2 + NADH + H+ (R10052, EC 1.1.1.85). Catalysed by 3-isopropylmalate dehydrogenase: leuB.
  4-Methyl-2-oxopentanoate <=> L-Leucine. L-Leucine + 2-Oxoglutarate <=> 4-Methyl-2-oxopentanoate + L-Glutamate (R01090, EC 2.6.1.42). Catalysed by branched-chain amino acid aminotransferase: ilvK.
  4-Methyl-2-oxopentanoate => 3-Methylbutanoyl-CoA. 4-Methyl-2-oxopentanoate + CoA + NAD+ <=> 3-Methylbutanoyl-CoA + CO2 + NADH + H+ (R01651, EC 1.2.1.25). Catalysed by 2-oxoisovalerate dehydrogenase E1 component subunit beta: CE91St48_34070; dihydrolipoyl dehydrogenase: CE91St48_27720, acoL.
  L-Alanine <=> Pyruvate. L-Alanine + Glyoxylate <=> Pyruvate + Glycine (R00369, EC 2.6.1.-). Catalysed by 2-aminoadipate transaminase: CE91St48_08620.
  Links 2-Oxo-5-methylthiopentanoic acid and Homomethionine. 2-Oxo-5-methylthiopentanoic acid + L-Amino acid <=> Homomethionine + 2-Oxo acid (R08622, EC 2.6.1.-). Catalysed by branched-chain amino acid aminotransferase: ilvK.
  Links 2-Oxo-6-methylthiohexanoic acid and Dihomomethionine. 2-Oxo-6-methylthiohexanoic acid + L-Amino acid <=> Dihomomethionine + 2-Oxo acid (R08626, EC 2.6.1.-). Catalysed by branched-chain amino acid aminotransferase: ilvK.

The pathway described above: 2-Oxocarboxylic acid metabolism - Emergencia timonensis
KEGG pathway etm01210
Class: Pathway map

Modules complete in this genome:
  Valine/isoleucine biosynthesis, pyruvate => valine / 2-oxobutanoate => isoleucine (M00019)
  Citrate cycle, first carbon oxidation, oxaloacetate => 2-oxoglutarate (M00010)
  Pyruvate oxidation, pyruvate => acetyl-CoA (M00307)
